Pathway: Nitrogen cycle - Thalassobellus suaedae
KEGG pathway tsx01310
Organism: Thalassobellus suaedae (Prokaryotes > Bacteria > Bacteroidota > Thalassobellus)
The steps and any description are KEGG's general ones. This genome's genes are matched to them by orthology.
Only part of this genome's gene assignments is listed here.
Class: Pathway map

Dissimilatory nitrate reduction, nitrate => ammonia (module M00530, complete in this genome)
Step 1: Nitrate => Nitrite. Nitrite + Acceptor + H2O <=> Nitrate + Reduced acceptor (R00798, EC 1.7.99.-). Catalysed by nitrate reductase (cytochrome): RHP49_00505. Alternatively: 2 Ferrocytochrome + Nitrate <=> 2 Ferricytochrome + Nitrite + H2O (R03071, EC 1.9.6.1). Catalysed by nitrate reductase (cytochrome): RHP49_00505.
Step 2: Nitrite => Ammonia. Ammonia + 3 NAD+ + 2 H2O <=> Nitrite + 3 NADH + 3 H+ (R00787, EC 1.7.1.15). Catalysed by nitrite reductase (NADH) large subunit: nirB (RHP49_00705); nitrite reductase (NADH) small subunit: nirD (RHP49_00700).

Further reactions
Nitric oxide => Nitrous oxide. 2 Nitric oxide + 2 Ferrocytochrome c + 2 H+ <=> Nitrous oxide + 2 Ferricytochrome c + H2O (R00294, EC 1.7.2.5). Catalysed by nitric oxide reductase subunit B: RHP49_08420.
Nitrous oxide => Nitrogen. Nitrogen + 2 Ferricytochrome c + H2O <=> Nitrous oxide + 2 Ferrocytochrome c + 2 H+ (R02804, EC 1.7.2.4). Catalysed by nitrous-oxide reductase: nosZ (RHP49_08455).
Nitrate => Nitrite. Nitrite + H2O + 2 Oxidized ferredoxin <=> Nitrate + 2 Reduced ferredoxin (R00791, EC 1.7.7.2). Catalysed by ferredoxin-nitrate reductase: RHP49_00645.

Modules complete in this genome
Dissimilatory nitrate reduction, nitrate => ammonia (M00530)
